A KEGG organism pathway
Organism: Trichophyton verrucosum (Eukaryotes > Fungi > Ascomycetes > Eurotiomycetes) (part 1 of 3)
Genes are placed on KEGG's reference pathway by orthology. The organism may not use every step.

Reaction sequence 1:
(1) Pyruvate <=> (S)-2-Acetolactate. (S)-2-Acetolactate + CO2 <=> 2 Pyruvate (R00226, EC 2.2.1.6). Catalysed by acetolactate synthase I/II/III large subunit: TRV_02389; acetolactate synthase I/III small subunit: TRV_03559.
(2) (S)-2-Acetolactate <=> 3-Hydroxy-3-methyl-2-oxobutanoic acid (R05071, EC 1.1.1.86). Catalysed by ketol-acid reductoisomerase: TRV_00173.
(3) 3-Hydroxy-3-methyl-2-oxobutanoic acid <=> (R)-2,3-Dihydroxy-3-methylbutanoate. (R)-2,3-Dihydroxy-3-methylbutanoate + NADP+ <=> 3-Hydroxy-3-methyl-2-oxobutanoic acid + NADPH + H+ (R04440, EC 1.1.1.86). Catalysed by ketol-acid reductoisomerase: TRV_00173.
  Alternative to steps 2-3: (S)-2-Acetolactate => (R)-2,3-Dihydroxy-3-methylbutanoate. (R)-2,3-Dihydroxy-3-methylbutanoate + NADP+ <=> (S)-2-Acetolactate + NADPH + H+ (R04439, EC 1.1.1.86). Catalysed by ketol-acid reductoisomerase: TRV_00173.
(4) (R)-2,3-Dihydroxy-3-methylbutanoate <=> 3-Methyl-2-oxobutanoic acid. (R)-2,3-Dihydroxy-3-methylbutanoate <=> 3-Methyl-2-oxobutanoic acid + H2O (R04441, EC 4.2.1.9). Catalysed by dihydroxy-acid dehydratase: TRV_05112, TRV_07539.
(5) 3-Methyl-2-oxobutanoic acid <=> L-Valine. L-Valine + 2-Oxoglutarate <=> 3-Methyl-2-oxobutanoic acid + L-Glutamate (R01214, EC 2.6.1.42). Catalysed by branched-chain amino acid aminotransferase: TRV_05449, TRV_06156, TRV_06192.
(6) New starting compound: 2-Oxobutanoate <=> (S)-2-Aceto-2-hydroxybutanoate. Pyruvate + 2-Oxobutanoate <=> (S)-2-Aceto-2-hydroxybutanoate + CO2 (R08648, EC 2.2.1.6). Catalysed by acetolactate synthase I/II/III large subunit: TRV_02389; acetolactate synthase I/III small subunit: TRV_03559.
(7) (S)-2-Aceto-2-hydroxybutanoate <=> (R)-3-Hydroxy-3-methyl-2-oxopentanoate (R05069, EC 1.1.1.86). Catalysed by ketol-acid reductoisomerase: TRV_00173.
(8) (R)-3-Hydroxy-3-methyl-2-oxopentanoate <=> (R)-2,3-Dihydroxy-3-methylpentanoate. (R)-2,3-Dihydroxy-3-methylpentanoate + NADP+ <=> (R)-3-Hydroxy-3-methyl-2-oxopentanoate + NADPH + H+ (R05068, EC 1.1.1.86). Catalysed by ketol-acid reductoisomerase: TRV_00173.
(9) (R)-2,3-Dihydroxy-3-methylpentanoate <=> (S)-3-Methyl-2-oxopentanoic acid. (R)-2,3-Dihydroxy-3-methylpentanoate <=> (S)-3-Methyl-2-oxopentanoic acid + H2O (R05070, EC 4.2.1.9). Catalysed by dihydroxy-acid dehydratase: TRV_05112, TRV_07539.
(10) (S)-3-Methyl-2-oxopentanoic acid <=> L-Isoleucine. L-Isoleucine + 2-Oxoglutarate <=> (S)-3-Methyl-2-oxopentanoic acid + L-Glutamate (R02199, EC 2.6.1.42). Catalysed by branched-chain amino acid aminotransferase: TRV_05449, TRV_06156, TRV_06192.

Reaction sequence 2:
(1) 5-Phospho-alpha-D-ribose 1-diphosphate <=> 1-(5-Phospho-D-ribosyl)-ATP. 1-(5-Phospho-D-ribosyl)-ATP + Diphosphate <=> ATP + 5-Phospho-alpha-D-ribose 1-diphosphate (R01071, EC 2.4.2.17). Catalysed by ATP phosphoribosyltransferase: TRV_03217.
(2) 1-(5-Phospho-D-ribosyl)-ATP <=> Phosphoribosyl-AMP. 1-(5-Phospho-D-ribosyl)-ATP + H2O <=> Phosphoribosyl-AMP + Diphosphate (R04035, EC 3.6.1.31). Catalysed by phosphoribosyl-ATP pyrophosphohydrolase / phosphoribosyl-AMP cyclohydrolase / histidinol dehydrogenase: TRV_06267.
(3) Phosphoribosyl-AMP <=> 5-(5-Phospho-D-ribosylaminoformimino)-1-(5-phosphoribosyl)-imidazole-4-carboxamide. Phosphoribosyl-AMP + H2O <=> 5-(5-Phospho-D-ribosylaminoformimino)-1-(5-phosphoribosyl)-imidazole-4-carboxamide (R04037, EC 3.5.4.19). Catalysed by phosphoribosyl-ATP pyrophosphohydrolase / phosphoribosyl-AMP cyclohydrolase / histidinol dehydrogenase: TRV_06267.
(4) 5-(5-Phospho-D-ribosylaminoformimino)-1-(5-phosphoribosyl)-imidazole-4-carboxamide <=> N-(5'-Phospho-D-1'-ribulosylformimino)-5-amino-1-(5''-phospho-D-ribosyl)-4-imidazolecarboxamide (R04640, EC 5.3.1.16). Catalysed by phosphoribosylformimino-5-aminoimidazole carboxamide ribotide isomerase: TRV_04874.
(5) N-(5'-Phospho-D-1'-ribulosylformimino)-5-amino-1-(5''-phospho-D-ribosyl)-4-imidazolecarboxamide <=> D-erythro-1-(Imidazol-4-yl)glycerol 3-phosphate. N-(5'-Phospho-D-1'-ribulosylformimino)-5-amino-1-(5''-phospho-D-ribosyl)-4-imidazolecarboxamide + L-Glutamine <=> D-erythro-1-(Imidazol-4-yl)glycerol 3-phosphate + 1-(5'-Phosphoribosyl)-5-amino-4-imidazolecarboxamide + L-Glutamate (R04558, EC 4.3.2.10). Catalysed by imidazole glycerol-phosphate synthase: TRV_03046.
(6) D-erythro-1-(Imidazol-4-yl)glycerol 3-phosphate <=> 3-(Imidazol-4-yl)-2-oxopropyl phosphate. D-erythro-1-(Imidazol-4-yl)glycerol 3-phosphate <=> 3-(Imidazol-4-yl)-2-oxopropyl phosphate + H2O (R03457, EC 4.2.1.19). Catalysed by imidazoleglycerol-phosphate dehydratase: TRV_04857.
(7) 3-(Imidazol-4-yl)-2-oxopropyl phosphate <=> L-Histidinol phosphate. L-Histidinol phosphate + 2-Oxoglutarate <=> 3-(Imidazol-4-yl)-2-oxopropyl phosphate + L-Glutamate (R03243, EC 2.6.1.9). Catalysed by histidinol-phosphate aminotransferase: TRV_00928.
(8) L-Histidinol phosphate <=> L-Histidinol. L-Histidinol phosphate + H2O <=> L-Histidinol + Orthophosphate (R03013, EC 3.1.3.15). Catalysed by histidinol-phosphatase (PHP family): TRV_01012.
(9) L-Histidinol <=> L-Histidinal. L-Histidinol + NAD+ <=> L-Histidinal + NADH + H+ (R03012, EC 1.1.1.23). Catalysed by phosphoribosyl-ATP pyrophosphohydrolase / phosphoribosyl-AMP cyclohydrolase / histidinol dehydrogenase: TRV_06267.
(10) L-Histidinal <=> L-Histidine. L-Histidinal + H2O + NAD+ <=> L-Histidine + NADH + H+ (R01163, EC 1.1.1.23). Catalysed by phosphoribosyl-ATP pyrophosphohydrolase / phosphoribosyl-AMP cyclohydrolase / histidinol dehydrogenase: TRV_06267.

Reaction sequence 3:
(1) Glycine <=> 5-Aminolevulinate. Succinyl-CoA + Glycine <=> 5-Aminolevulinate + CoA + CO2 (R00830, EC 2.3.1.37). Catalysed by 5-aminolevulinate synthase: TRV_04844.
(2) 5-Aminolevulinate <=> Porphobilinogen. 2 5-Aminolevulinate <=> Porphobilinogen + 2 H2O (R00036, EC 4.2.1.24). Catalysed by porphobilinogen synthase: TRV_05769.
(3) Porphobilinogen <=> Hydroxymethylbilane. 4 Porphobilinogen + H2O <=> Hydroxymethylbilane + 4 Ammonia (R00084, EC 2.5.1.61). Catalysed by hydroxymethylbilane synthase: TRV_03188.
(4) Hydroxymethylbilane <=> Uroporphyrinogen III. Hydroxymethylbilane <=> Uroporphyrinogen III + H2O (R03165, EC 4.2.1.75). Catalysed by uroporphyrinogen-III synthase: TRV_07104.
(5) Uroporphyrinogen III <=> Coproporphyrinogen III. Uroporphyrinogen III <=> Coproporphyrinogen III + 4 CO2 (R03197, EC 4.1.1.37). Catalysed by uroporphyrinogen decarboxylase: TRV_00879.
(6) Coproporphyrinogen III <=> Protoporphyrinogen IX. Coproporphyrinogen III + Oxygen <=> Protoporphyrinogen IX + 2 CO2 + 2 H2O (R03220, EC 1.3.3.3). Catalysed by coproporphyrinogen III oxidase: TRV_01084.
(7) Protoporphyrinogen IX <=> Protoporphyrin. Protoporphyrinogen IX + 3 Oxygen <=> Protoporphyrin + 3 Hydrogen peroxide (R03222, EC 1.3.3.4). Catalysed by protoporphyrinogen/coproporphyrinogen III oxidase: TRV_00958.
(8) Protoporphyrin <=> Heme. Protoporphyrin + Fe2+ <=> Heme + 2 H+ (R00310, EC 4.98.1.1). Catalysed by protoporphyrin/coproporphyrin ferrochelatase: TRV_00317.

Reaction sequence 4:
(1) Phosphoenolpyruvate + D-Erythrose 4-phosphate <=> 2-Dehydro-3-deoxy-D-arabino-heptonate 7-phosphate. Phosphoenolpyruvate + D-Erythrose 4-phosphate + H2O <=> 2-Dehydro-3-deoxy-D-arabino-heptonate 7-phosphate + Orthophosphate (R01826, EC 2.5.1.54). Catalysed by 3-deoxy-7-phosphoheptulonate synthase: TRV_00117, TRV_00922, TRV_04542, TRV_07710.
(2) 2-Dehydro-3-deoxy-D-arabino-heptonate 7-phosphate <=> 3-Dehydroquinate. 2-Dehydro-3-deoxy-D-arabino-heptonate 7-phosphate <=> 3-Dehydroquinate + Orthophosphate (R03083, EC 4.2.3.4). Catalysed by pentafunctional AROM polypeptide: TRV_02266.
(3) 3-Dehydroquinate <=> 3-Dehydroshikimate. 3-Dehydroquinate <=> 3-Dehydroshikimate + H2O (R03084, EC 4.2.1.10). Catalysed by pentafunctional AROM polypeptide: TRV_02266.
(4) 3-Dehydroshikimate <=> Shikimate. Shikimate + NADP+ <=> 3-Dehydroshikimate + NADPH + H+ (R02413, EC 1.1.1.25). Catalysed by pentafunctional AROM polypeptide: TRV_02266.
(5) Shikimate <=> Shikimate 3-phosphate. ATP + Shikimate <=> ADP + Shikimate 3-phosphate (R02412, EC 2.7.1.71). Catalysed by pentafunctional AROM polypeptide: TRV_02266.
(6) Shikimate 3-phosphate <=> 5-O-(1-Carboxyvinyl)-3-phosphoshikimate. Phosphoenolpyruvate + Shikimate 3-phosphate <=> Orthophosphate + 5-O-(1-Carboxyvinyl)-3-phosphoshikimate (R03460, EC 2.5.1.19). Catalysed by pentafunctional AROM polypeptide: TRV_02266.
(7) 5-O-(1-Carboxyvinyl)-3-phosphoshikimate <=> Chorismate. 5-O-(1-Carboxyvinyl)-3-phosphoshikimate <=> Chorismate + Orthophosphate (R01714, EC 4.2.3.5). Catalysed by chorismate synthase: TRV_01244.

Reaction sequence 5:
(1) Acetyl-CoA <=> Acetoacetyl-CoA. 2 Acetyl-CoA <=> CoA + Acetoacetyl-CoA (R00238, EC 2.3.1.16, 2.3.1.9). Catalysed by acetyl-CoA C-acetyltransferase: TRV_01072, TRV_02543; acetyl-CoA acyltransferase 1: TRV_05065, TRV_05734.
(2) Acetoacetyl-CoA + Acetyl-CoA <=> (S)-3-Hydroxy-3-methylglutaryl-CoA. (S)-3-Hydroxy-3-methylglutaryl-CoA + CoA <=> Acetyl-CoA + H2O + Acetoacetyl-CoA (R01978, EC 2.3.3.10). Catalysed by hydroxymethylglutaryl-CoA synthase: TRV_04516.
(3) (S)-3-Hydroxy-3-methylglutaryl-CoA <=> (R)-Mevalonate. (R)-Mevalonate + CoA + 2 NADP+ <=> (S)-3-Hydroxy-3-methylglutaryl-CoA + 2 NADPH + 2 H+ (R02082, EC 1.1.1.34). Catalysed by hydroxymethylglutaryl-CoA reductase (NADPH): TRV_00650.
(4) (R)-Mevalonate <=> (R)-5-Phosphomevalonate. ATP + (R)-Mevalonate <=> ADP + (R)-5-Phosphomevalonate (R02245, EC 2.7.1.36). Catalysed by mevalonate kinase: TRV_02858.
(5) (R)-5-Phosphomevalonate <=> (R)-5-Diphosphomevalonate. ATP + (R)-5-Phosphomevalonate <=> ADP + (R)-5-Diphosphomevalonate (R03245, EC 2.7.4.2). Catalysed by phosphomevalonate kinase: TRV_05123.
(6) (R)-5-Diphosphomevalonate <=> Isopentenyl diphosphate. ATP + (R)-5-Diphosphomevalonate <=> ADP + Orthophosphate + Isopentenyl diphosphate + CO2 (R01121, EC 4.1.1.33). Catalysed by diphosphomevalonate decarboxylase: TRV_03551.
(7) Isopentenyl diphosphate <=> Dimethylallyl diphosphate (R01123, EC 5.3.3.2). Catalysed by isopentenyl-diphosphate Delta-isomerase: TRV_01416.

Reaction sequence 6:
(1) Chorismate <=> Anthranilate. Chorismate + Ammonia <=> Anthranilate + Pyruvate + H2O (R00985, EC 4.1.3.27). Catalysed by anthranilate synthase component I: TRV_06477; anthranilate synthase / indole-3-glycerol phosphate synthase / phosphoribosylanthranilate isomerase: TRV_04031. Alternatively: Chorismate + L-Glutamine <=> Anthranilate + Pyruvate + L-Glutamate (R00986, EC 4.1.3.27). Catalysed by anthranilate synthase component I: TRV_06477; anthranilate synthase / indole-3-glycerol phosphate synthase / phosphoribosylanthranilate isomerase: TRV_04031.
(2) Anthranilate <=> N-(5-Phospho-D-ribosyl)anthranilate. N-(5-Phospho-D-ribosyl)anthranilate + Diphosphate <=> Anthranilate + 5-Phospho-alpha-D-ribose 1-diphosphate (R01073, EC 2.4.2.18). Catalysed by anthranilate phosphoribosyltransferase: TRV_04629.
(3) N-(5-Phospho-D-ribosyl)anthranilate <=> 1-(2-Carboxyphenylamino)-1-deoxy-D-ribulose 5-phosphate (R03509, EC 5.3.1.24). Catalysed by anthranilate synthase / indole-3-glycerol phosphate synthase / phosphoribosylanthranilate isomerase: TRV_04031.
(4) 1-(2-Carboxyphenylamino)-1-deoxy-D-ribulose 5-phosphate <=> Indoleglycerol phosphate. 1-(2-Carboxyphenylamino)-1-deoxy-D-ribulose 5-phosphate <=> Indoleglycerol phosphate + CO2 + H2O (R03508, EC 4.1.1.48). Catalysed by anthranilate synthase / indole-3-glycerol phosphate synthase / phosphoribosylanthranilate isomerase: TRV_04031.
(5) Indoleglycerol phosphate <=> L-Tryptophan. L-Serine + Indoleglycerol phosphate <=> L-Tryptophan + D-Glyceraldehyde 3-phosphate + H2O (R02722, EC 4.2.1.20). Catalysed by tryptophan synthase: TRV_03781.

Reaction sequence 7:
(1) Acetyl-CoA + Oxaloacetate <=> Citrate. Citrate + CoA <=> Acetyl-CoA + H2O + Oxaloacetate (R00351, EC 2.3.3.1, 2.3.3.5). Catalysed by citrate synthase: TRV_04699, TRV_06960.
(2) Citrate <=> cis-Aconitate. Citrate <=> cis-Aconitate + H2O (R01325, EC 4.2.1.3). Catalysed by aconitate hydratase: TRV_03999.
(3) cis-Aconitate <=> Isocitrate. Isocitrate <=> cis-Aconitate + H2O (R01900, EC 4.2.1.3). Catalysed by aconitate hydratase: TRV_03999.
(4) Isocitrate <=> Glyoxylate. Isocitrate <=> Succinate + Glyoxylate (R00479, EC 4.1.3.1). Catalysed by isocitrate/methylisocitrate lyase: TRV_00542, TRV_06961.
(5) Acetyl-CoA + Glyoxylate <=> (S)-Malate. (S)-Malate + CoA <=> Acetyl-CoA + H2O + Glyoxylate (R00472, EC 2.3.3.9). Catalysed by malate synthase: TRV_06950.
(6) (S)-Malate <=> Oxaloacetate. (S)-Malate + NAD+ <=> Oxaloacetate + NADH + H+ (R00342, EC 1.1.1.37). Catalysed by malate dehydrogenase: TRV_00150, TRV_04780.

Reaction sequence 8:
(1) L-Aspartate <=> 4-Phospho-L-aspartate. ATP + L-Aspartate <=> ADP + 4-Phospho-L-aspartate (R00480, EC 2.7.2.4). Catalysed by aspartate kinase: TRV_07923.
(2) 4-Phospho-L-aspartate <=> L-Aspartate 4-semialdehyde. L-Aspartate 4-semialdehyde + Orthophosphate + NADP+ <=> 4-Phospho-L-aspartate + NADPH + H+ (R02291, EC 1.2.1.11). Catalysed by aspartate-semialdehyde dehydrogenase: TRV_06371.
(3) L-Aspartate 4-semialdehyde <=> L-Homoserine. L-Homoserine + NAD+ <=> L-Aspartate 4-semialdehyde + NADH + H+ (R01773, EC 1.1.1.3). Catalysed by homoserine dehydrogenase: TRV_07618. Alternatively: L-Homoserine + NADP+ <=> L-Aspartate 4-semialdehyde + NADPH + H+ (R01775, EC 1.1.1.3). Catalysed by homoserine dehydrogenase: TRV_07618.
(4) L-Homoserine <=> O-Phospho-L-homoserine. ATP + L-Homoserine <=> ADP + O-Phospho-L-homoserine (R01771, EC 2.7.1.39). Catalysed by homoserine kinase: TRV_07181.
(5) O-Phospho-L-homoserine <=> L-Threonine. O-Phospho-L-homoserine + H2O <=> L-Threonine + Orthophosphate (R01466, EC 4.2.3.1). Catalysed by threonine synthase: TRV_02602.

Reaction sequence 9 (genes listed for only part of it):
(1) Geranylgeranyl diphosphate <=> Prephytoene diphosphate. 2 Geranylgeranyl diphosphate <=> Diphosphate + Prephytoene diphosphate (R02065, EC 2.5.1.32). Catalysed by 15-cis-phytoene synthase / lycopene beta-cyclase: TRV_03236.
(2) Prephytoene diphosphate <=> 15-cis-Phytoene. Prephytoene diphosphate <=> Diphosphate + 15-cis-Phytoene (R04218, EC 2.5.1.32). Catalysed by 15-cis-phytoene synthase / lycopene beta-cyclase: TRV_03236.
(3) 15-cis-Phytoene <=> 15,9'-dicis-Phytofluene. Reaction R09653. No gene is listed for this step.
(4) 15,9'-dicis-Phytofluene <=> 9,15,9'-tricis-zeta-Carotene. Reaction R09654. No gene is listed for this step.
(5) 9,15,9'-tricis-zeta-Carotene <=> 9,9'-dicis-zeta-Carotene. Reaction R09655. No gene is listed for this step.
(6) 9,9'-dicis-zeta-Carotene <=> 7,9,9'-tricis-Neurosporene. Reaction R09656. No gene is listed for this step.
(7) 7,9,9'-tricis-Neurosporene <=> 7,9,7',9'-tetracis-Lycopene. Reaction R09658. No gene is listed for this step.
(8) 7,9,7',9'-tetracis-Lycopene <=> Lycopene. Reaction R07512. No gene is listed for this step.
(9) From the product of step 2: 15-cis-Phytoene <=> all-trans-Phytofluene. 15-cis-Phytoene + Acceptor <=> all-trans-Phytofluene + Reduced acceptor (R09692, EC 1.3.99.30). Catalysed by phytoene desaturase (3,4-didehydrolycopene-forming): TRV_03238.
(10) all-trans-Phytofluene <=> all-trans-zeta-Carotene. all-trans-Phytofluene + Acceptor <=> all-trans-zeta-Carotene + Reduced acceptor (R04787, EC 1.3.99.30). Catalysed by phytoene desaturase (3,4-didehydrolycopene-forming): TRV_03238.
(11) all-trans-zeta-Carotene <=> all-trans-Neurosporene. all-trans-zeta-Carotene + Reduced acceptor + Oxygen <=> all-trans-Neurosporene + 2 H2O + Acceptor (R04798, EC 1.3.99.30). Catalysed by phytoene desaturase (3,4-didehydrolycopene-forming): TRV_03238.
(12) all-trans-Neurosporene <=> Lycopene. all-trans-Neurosporene + Reduced acceptor + Oxygen <=> Lycopene + Acceptor + 2 H2O (R04800, EC 1.3.99.30). Catalysed by phytoene desaturase (3,4-didehydrolycopene-forming): TRV_03238.

Reaction sequence 10:
(1) 3-Methyl-2-oxobutanoic acid + Acetyl-CoA <=> alpha-Isopropylmalate. alpha-Isopropylmalate + CoA <=> Acetyl-CoA + 3-Methyl-2-oxobutanoic acid + H2O (R01213, EC 2.3.3.13). Catalysed by 2-isopropylmalate synthase: TRV_07146.
(2) alpha-Isopropylmalate <=> (2R,3S)-3-Isopropylmalate. alpha-Isopropylmalate <=> 2-Isopropylmaleate + H2O (R03968, EC 4.2.1.33). Catalysed by 3-isopropylmalate dehydratase: TRV_07374. Then: (2R,3S)-3-Isopropylmalate <=> 2-Isopropylmaleate + H2O (R04001, EC 4.2.1.33). Catalysed by 3-isopropylmalate dehydratase: TRV_07374.
(3) (2R,3S)-3-Isopropylmalate => 4-Methyl-2-oxopentanoate. (2R,3S)-3-Isopropylmalate + NAD+ <=> (2S)-2-Isopropyl-3-oxosuccinate + NADH + H+ (R04426, EC 1.1.1.85). Catalysed by 3-isopropylmalate dehydrogenase: TRV_07136. Then: 4-Methyl-2-oxopentanoate + CO2 <=> (2S)-2-Isopropyl-3-oxosuccinate (R01652). Non-enzymatic.

Reaction sequence 11:
(1) Lycopene <=> 3,4-Dehydrolycopene. Lycopene + Reduced acceptor + Oxygen <=> 3,4-Dehydrolycopene + Acceptor + H2O (R07518, EC 1.3.99.30). Catalysed by phytoene desaturase (3,4-didehydrolycopene-forming): TRV_03238.
(2) 3,4-Dehydrolycopene <=> Torulene (R10508, EC 5.5.1.19). Catalysed by 15-cis-phytoene synthase / lycopene beta-cyclase: TRV_03236.
(3) Torulene <=> 4'-Apo-beta,psi-caroten-4'-al. Torulene + Oxygen <=> 4'-Apo-beta,psi-caroten-4'-al + 3-Methyl-2-butenal (R09782, EC 1.13.11.59). Catalysed by torulene dioxygenase: TRV_00460.
(4) 4'-Apo-beta,psi-caroten-4'-al <=> Neurosporaxanthin. 4'-Apo-beta,psi-caroten-4'-al + NAD+ + H2O <=> Neurosporaxanthin + NADH + H+ (R09783, EC 1.2.1.82). Catalysed by beta-apo-4'-carotenal oxygenase: TRV_07386.

Reaction sequence 12:
(1) Chorismate <=> Prephenate (R01715, EC 5.4.99.5). Catalysed by chorismate mutase: TRV_01739.
(2) Prephenate <=> Phenylpyruvate. Prephenate <=> Phenylpyruvate + H2O + CO2 (R01373, EC 4.2.1.51). Catalysed by prephenate dehydratase: TRV_07917.
(3) Phenylpyruvate <=> L-Phenylalanine. L-Phenylalanine + 2-Oxoglutarate <=> Phenylpyruvate + L-Glutamate (R00694, EC 2.6.1.1, 2.6.1.5, 2.6.1.57, 2.6.1.9). Catalysed by histidinol-phosphate aminotransferase: TRV_00928; aromatic amino acid aminotransferase I / 2-aminoadipate transaminase: TRV_00012; aspartate aminotransferase, cytoplasmic: TRV_06285, TRV_07830; aspartate aminotransferase, mitochondrial: TRV_05008.

Reaction sequence 13:
(1) Dimethylallyl diphosphate + Isopentenyl diphosphate <=> Geranyl diphosphate. Dimethylallyl diphosphate + Isopentenyl diphosphate <=> Diphosphate + Geranyl diphosphate (R01658, EC 2.5.1.1). Catalysed by farnesyl diphosphate synthase: TRV_06757; geranylgeranyl diphosphate synthase, type III: TRV_03235.
(2) Geranyl diphosphate + Isopentenyl diphosphate <=> trans,trans-Farnesyl diphosphate. Geranyl diphosphate + Isopentenyl diphosphate <=> Diphosphate + trans,trans-Farnesyl diphosphate (R02003, EC 2.5.1.10). Catalysed by farnesyl diphosphate synthase: TRV_06757; geranylgeranyl diphosphate synthase, type III: TRV_03235.
(3) trans,trans-Farnesyl diphosphate + Isopentenyl diphosphate <=> Geranylgeranyl diphosphate. trans,trans-Farnesyl diphosphate + Isopentenyl diphosphate <=> Diphosphate + Geranylgeranyl diphosphate (R02061, EC 2.5.1.29). Catalysed by geranylgeranyl diphosphate synthase, type III: TRV_03235.

Reaction sequence 14:
(1) L-2-Aminoadipate + L-Valine + L-Cysteine <=> delta-(L-2-Aminoadipyl)-L-cysteinyl-D-valine. L-2-Aminoadipate + L-Valine + L-Cysteine + 3 ATP + H2O <=> delta-(L-2-Aminoadipyl)-L-cysteinyl-D-valine + 3 AMP + 3 Diphosphate (R04870, EC 6.3.2.26). Catalysed by N-(5-amino-5-carboxypentanoyl)-L-cysteinyl-D-valine synthase: TRV_00553.
(2) delta-(L-2-Aminoadipyl)-L-cysteinyl-D-valine <=> Isopenicillin N. delta-(L-2-Aminoadipyl)-L-cysteinyl-D-valine + Oxygen <=> Isopenicillin N + 2 H2O (R04872, EC 1.21.3.1). Catalysed by isopenicillin-N synthase: TRV_00552.
(3) Isopenicillin N <=> Penicillin. Isopenicillin N + Acyl-CoA + H2O <=> Penicillin + CoA + L-2-Aminoadipate (R06361, EC 2.3.1.164). Catalysed by isopenicillin-N N-acyltransferase: TRV_00551.

Reaction sequence 15 (genes listed for only part of it):
(1) L-Tryptophan <=> 4-(3-Methylbut-2-enyl)-L-tryptophan. Dimethylallyl diphosphate + L-Tryptophan <=> Diphosphate + 4-(3-Methylbut-2-enyl)-L-tryptophan (R01657, EC 2.5.1.34). Catalysed by tryptophan 4-dimethylallyltransferase: TRV_01863.
(2) 4-(3-Methylbut-2-enyl)-L-tryptophan <=> 4-Dimethylallyl-L-abrine. 4-(3-Methylbut-2-enyl)-L-tryptophan + S-Adenosyl-L-methionine <=> 4-Dimethylallyl-L-abrine + S-Adenosyl-L-homocysteine (R10166, EC 2.1.1.261). Catalysed by 4-dimethylallyltryptophan N-methyltransferase: TRV_01861.
(3) 4-Dimethylallyl-L-abrine => Chanoclavine-I. Reaction R12104. No gene is listed for this step.
(4) Chanoclavine-I <=> Chanoclavine-I aldehyde. Chanoclavine-I + NAD+ <=> Chanoclavine-I aldehyde + NADH + H+ (R10128, EC 1.1.1.332). Catalysed by chanoclavine-I dehydrogenase: TRV_01860.

Reaction sequence 16:
(1) L-Ornithine => N5-Hydroxy-L-ornithine. L-Ornithine + NADPH + H+ + Oxygen <=> N5-Hydroxy-L-ornithine + NADP+ + H2O (R10789, EC 1.14.13.195, 1.14.13.196). Catalysed by L-ornithine N5-monooxygenase: TRV_05453.
(2) N5-Hydroxy-L-ornithine => N5-Acetyl-N5-hydroxy-L-ornithine. N5-Hydroxy-L-ornithine + Acetyl-CoA <=> N5-Acetyl-N5-hydroxy-L-ornithine + CoA (R13749, EC 2.3.1.-). Catalysed by N5-hydroxyornithine acetyltransferase: TRV_06502.
(3) N5-Acetyl-N5-hydroxy-L-ornithine => Ferricrocin. 3 N5-Acetyl-N5-hydroxy-L-ornithine + 2 Glycine + L-Serine <=> Ferricrocin (R13750). Catalysed by ferricrocin synthase: TRV_05452.

Reaction sequence 17 (genes listed for only part of it):
(1) trans,trans-Farnesyl diphosphate <=> Presqualene diphosphate. 2 trans,trans-Farnesyl diphosphate <=> Diphosphate + Presqualene diphosphate (R00702, EC 2.5.1.21). Catalysed by farnesyl-diphosphate farnesyltransferase: TRV_00831.
(2) Presqualene diphosphate <=> Squalene. Presqualene diphosphate + NADPH + H+ <=> Diphosphate + Squalene + NADP+ (R02872, EC 2.5.1.21). Catalysed by farnesyl-diphosphate farnesyltransferase: TRV_00831.
(3) Squalene <=> (S)-2,3-Epoxysqualene. Squalene + Oxygen + [Reduced NADPH---hemoprotein reductase] <=> (S)-2,3-Epoxysqualene + [Oxidized NADPH---hemoprotein reductase] + H2O (R02874, EC 1.14.14.17). Catalysed by squalene monooxygenase: TRV_00314.
(4) (S)-2,3-Epoxysqualene <=> Lanosterol (R03199, EC 5.4.99.7). Catalysed by lanosterol synthase: TRV_05691.
(5) Lanosterol <=> 4,4-Dimethyl-5alpha-cholesta-8,14,24-trien-3beta-ol. Lanosterol + 3 [Reduced NADPH---hemoprotein reductase] + 3 Oxygen <=> 4,4-Dimethyl-5alpha-cholesta-8,14,24-trien-3beta-ol + Formate + 3 [Oxidized NADPH---hemoprotein reductase] + 4 H2O (R05640, EC 1.14.14.154). Catalysed by sterol 14alpha-demethylase: TRV_00734, TRV_06889.
(6) 4,4-Dimethyl-5alpha-cholesta-8,14,24-trien-3beta-ol <=> 14-Demethyllanosterol. 14-Demethyllanosterol + NADP+ <=> 4,4-Dimethyl-5alpha-cholesta-8,14,24-trien-3beta-ol + NADPH + H+ (R05639, EC 1.3.1.70). Catalysed by Delta14-sterol reductase: TRV_00674, TRV_01214.
(7) 14-Demethyllanosterol <=> 4alpha-Methylzymosterol-4-carboxylate. Reaction R07509. No gene is listed for this step.
(8) 4alpha-Methylzymosterol-4-carboxylate <=> 3-Keto-4-methylzymosterol. 4alpha-Methylzymosterol-4-carboxylate + NADP+ <=> 3-Keto-4-methylzymosterol + NADPH + H+ + CO2 (R07494, EC 1.1.1.170). Catalysed by sterol-4alpha-carboxylate 3-dehydrogenase (decarboxylating): TRV_01960, TRV_04269.
(9) 3-Keto-4-methylzymosterol <=> 4alpha-Methylzymosterol. 3-Keto-4-methylzymosterol + NADPH + H+ <=> 4alpha-Methylzymosterol + NADP+ (R07495, EC 1.1.1.270). Catalysed by 3-keto steroid reductase: TRV_04668.
(10) 4alpha-Methylzymosterol <=> 4alpha-Carboxy-5alpha-cholesta-8,24-dien-3beta-ol. Reaction R12403. No gene is listed for this step.
(11) 4alpha-Carboxy-5alpha-cholesta-8,24-dien-3beta-ol <=> Zymosterone. 4alpha-Carboxy-5alpha-cholesta-8,24-dien-3beta-ol + NADP+ <=> Zymosterone + NADPH + H+ + CO2 (R12404, EC 1.1.1.170). Catalysed by sterol-4alpha-carboxylate 3-dehydrogenase (decarboxylating): TRV_01960, TRV_04269.
(12) Zymosterone <=> Zymosterol. Zymosterone + NADPH + H+ <=> Zymosterol + NADP+ (R12405, EC 1.1.1.270). Catalysed by 3-keto steroid reductase: TRV_04668.
(13) Zymosterol <=> Fecosterol. S-Adenosyl-L-methionine + Zymosterol <=> S-Adenosyl-L-homocysteine + Fecosterol (R04427, EC 2.1.1.41). Catalysed by sterol 24-C-methyltransferase: TRV_02353, TRV_06345.
(14) Fecosterol <=> Episterol (R07497). Catalysed by C-8 sterol isomerase: TRV_04209.
(15) Episterol <=> 5-Dehydroepisterol. Episterol + 2 Ferrocytochrome b5 + Oxygen + 2 H+ <=> 5-Dehydroepisterol + 2 Ferricytochrome b5 + 2 H2O (R07491, EC 1.14.19.20). Catalysed by Delta7-sterol 5-desaturase: TRV_05362, TRV_06270.
(16) 5-Dehydroepisterol <=> Ergosta-5,7,22,24(28)-tetraen-3beta-ol. 5-Dehydroepisterol + NADPH + H+ + Oxygen <=> Ergosta-5,7,22,24(28)-tetraen-3beta-ol + NADP+ + 2 H2O (R07506, EC 1.14.19.41). Catalysed by sterol 22-desaturase: TRV_05093.
(17) Ergosta-5,7,22,24(28)-tetraen-3beta-ol <=> Ergosterol. Ergosterol + NADP+ <=> Ergosta-5,7,22,24(28)-tetraen-3beta-ol + NADPH + H+ (R05641, EC 1.3.1.71). Catalysed by Delta24(24(1))-sterol reductase: TRV_06009, TRV_06893.
(18) Ergosterol => Vitamin D2. Ergosterol + hn <=> Vitamin D2 (R03677). Non-enzymatic.

Reaction sequence 18 (genes listed for only part of it):
(1) D-Ribulose 1,5-bisphosphate <=> 2-Phosphoglycolate + 3-Phospho-D-glycerate. Reaction R03140. No gene is listed for this step.
(2) 2-Phosphoglycolate <=> Glycolate. 2-Phosphoglycolate + H2O <=> Glycolate + Orthophosphate (R01334, EC 3.1.3.18). Catalysed by phosphoglycolate phosphatase: TRV_05366.
(3) Glycolate + Oxygen <=> Glyoxylate + Hydrogen peroxide. Reaction R00475. No gene is listed for this step.
(4) Hydrogen peroxide <=> Oxygen. 2 Hydrogen peroxide <=> Oxygen + 2 H2O (R00009, EC 1.11.1.6). Catalysed by catalase: TRV_01859, TRV_05583, TRV_06204, TRV_06979.
(5) From the product of step 3: Glyoxylate + L-Glutamate <=> 2-Oxoglutarate + Glycine. Glycine + 2-Oxoglutarate <=> Glyoxylate + L-Glutamate (R00372, EC 2.6.1.44). Catalysed by alanine-glyoxylate transaminase / serine-glyoxylate transaminase / serine-pyruvate transaminase: TRV_04343.
  Alternative to step 5: Glyoxylate => Glycine. L-Alanine + Glyoxylate <=> Pyruvate + Glycine (R00369, EC 2.6.1.44). Catalysed by alanine-glyoxylate transaminase / serine-glyoxylate transaminase / serine-pyruvate transaminase: TRV_04343.
(6) Glycine <=> L-Serine. 5,10-Methylenetetrahydrofolate + Glycine + H2O <=> Tetrahydrofolate + L-Serine (R00945, EC 2.1.2.1). Catalysed by glycine hydroxymethyltransferase: TRV_03260, TRV_07265.
(7) L-Serine + Glyoxylate <=> Hydroxypyruvate + Glycine (R00588, EC 2.6.1.45). Catalysed by alanine-glyoxylate transaminase / serine-glyoxylate transaminase / serine-pyruvate transaminase: TRV_04343.
(8) Hydroxypyruvate <=> D-Glycerate. D-Glycerate + NAD+ <=> Hydroxypyruvate + NADH + H+ (R01388, EC 1.1.1.26). Catalysed by glyoxylate reductase: TRV_04646, TRV_06440.
(9) D-Glycerate <=> 3-Phospho-D-glycerate. ATP + D-Glycerate <=> ADP + 3-Phospho-D-glycerate (R01514, EC 2.7.1.31). Catalysed by D-glycerate 3-kinase: TRV_00993.
(10) From the product of step 7: Glycine <=> Ammonia. Glycine + Tetrahydrofolate + NAD+ <=> 5,10-Methylenetetrahydrofolate + Ammonia + CO2 + NADH + H+ (R01221, EC 1.4.1.27). Catalysed by glycine cleavage system P protein (glycine dehydrogenase): TRV_07553; glycine cleavage system T protein (aminomethyltransferase): TRV_04948; glycine cleavage system H protein: TRV_07056.

Reaction sequence 19 (genes listed for only part of it):
(1) GTP <=> 2,5-Diamino-6-(5-phospho-D-ribosylamino)pyrimidin-4(3H)-one. GTP + 4 H2O <=> Formate + 2,5-Diamino-6-(5-phospho-D-ribosylamino)pyrimidin-4(3H)-one + 2 Orthophosphate (R00425, EC 3.5.4.25). Catalysed by GTP cyclohydrolase II: TRV_07230.
(2) 2,5-Diamino-6-(5-phospho-D-ribosylamino)pyrimidin-4(3H)-one <=> 5-Amino-6-(5'-phosphoribosylamino)uracil. Reaction R03459. No gene is listed for this step.
(3) 5-Amino-6-(5'-phosphoribosylamino)uracil <=> 5-Amino-6-(5'-phospho-D-ribitylamino)uracil. Reaction R03458. No gene is listed for this step.
(4) 5-Amino-6-(5'-phospho-D-ribitylamino)uracil <=> 5-Amino-6-(1-D-ribitylamino)uracil. Reaction R07280. No gene is listed for this step.
(5) New starting compound: D-Ribulose 5-phosphate <=> L-3,4-Dihydroxybutan-2-one 4-phosphate. D-Ribulose 5-phosphate <=> L-3,4-Dihydroxybutan-2-one 4-phosphate + Formate (R07281, EC 4.1.99.12). Catalysed by 3,4-dihydroxy 2-butanone 4-phosphate synthase: TRV_03989.
(6) 5-Amino-6-(1-D-ribitylamino)uracil + L-3,4-Dihydroxybutan-2-one 4-phosphate <=> 6,7-Dimethyl-8-(D-ribityl)lumazine. 5-Amino-6-(1-D-ribitylamino)uracil + L-3,4-Dihydroxybutan-2-one 4-phosphate <=> 6,7-Dimethyl-8-(D-ribityl)lumazine + 2 H2O + Orthophosphate (R04457, EC 2.5.1.78). Catalysed by 6,7-dimethyl-8-ribityllumazine synthase: TRV_06466.
(7) 6,7-Dimethyl-8-(D-ribityl)lumazine <=> Riboflavin. 2 6,7-Dimethyl-8-(D-ribityl)lumazine <=> Riboflavin + 5-Amino-6-(1-D-ribitylamino)uracil (R00066, EC 2.5.1.9). Catalysed by riboflavin synthase: TRV_03844.
(8) Riboflavin <=> FMN. ATP + Riboflavin <=> ADP + FMN (R00549, EC 2.7.1.26). Catalysed by riboflavin kinase: TRV_01443.
(9) FMN <=> FAD. ATP + FMN <=> Diphosphate + FAD (R00161, EC 2.7.7.2). Catalysed by FAD synthetase: TRV_01407.

Reaction sequence 20 (genes listed for only part of it):
(1) L-Glutamyl-tRNA(Glu) <=> (S)-4-Amino-5-oxopentanoate. Reaction R04109. No gene is listed for this step.
(2) (S)-4-Amino-5-oxopentanoate <=> 5-Aminolevulinate. Reaction R02272. No gene is listed for this step.
(3) 5-Aminolevulinate <=> Porphobilinogen. Reaction R00036 (TRV_05769), as in step 2 of reaction sequence 3.

The pathway described above: Biosynthesis of secondary metabolites - Trichophyton verrucosum
KEGG pathway tve01110
Class: Pathway map
